model (Unsaif/metabolic_modelling_advancements): Pentose phosphate pathway
Organism: an organism or community that the file does not name
8 reactions and 9 genes.
The model file names no subsystems; reactions are grouped by the subsystem or pathway that their identifiers have in BiGG, VMH, KEGG or MetaCyc, so a group may be only a fragment of its pathway.

reaction | equation | compartment | EC | gene rule | PMID
Glucose 6-phosphate dehydrogenase | D-Glucose 6-phosphate + NADP+ ⇌ 6-phospho-D-glucono-1,5-lactone + H+ + NADPH | cytosol | 1.1.1.49 | NP_215963.1 or YP_177789.1 | -
6-phosphogluconolactonase | 6-phospho-D-glucono-1,5-lactone + H2O → 6-Phospho-D-gluconate + H+ | cytosol | 3.1.1.31 | NP_215961.1 | -
Phosphogluconate dehydrogenase | 6-Phospho-D-gluconate + NADP+ → CO2 + NADPH + D-Ribulose 5-phosphate | cytosol | 1.1.1.44 | NP_215638.1 or YP_177848.1 | -
Ribulose 5-phosphate 3-epimerase | D-Ribulose 5-phosphate ⇌ D-Xylulose 5-phosphate | cytosol | 5.1.3.1 | NP_215924.1 | -
Transketolase | Alpha-D-Ribose 5-phosphate + D-Xylulose 5-phosphate ⇌ Glyceraldehyde 3-phosphate + Sedoheptulose 7-phosphate | cytosol | 2.2.1.1 | NP_215965.1 | -
Transaldolase | Glyceraldehyde 3-phosphate + Sedoheptulose 7-phosphate ⇌ D-Erythrose 4-phosphate + D-Fructose 6-phosphate | cytosol | 2.2.1.2 | NP_215964.1 | -
Transketolase | D-Erythrose 4-phosphate + D-Xylulose 5-phosphate ⇌ D-Fructose 6-phosphate + Glyceraldehyde 3-phosphate | cytosol | 2.2.1.1 | NP_215965.1 | -
Ribose-5-phosphate isomerase | Alpha-D-Ribose 5-phosphate ⇌ D-Ribulose 5-phosphate | cytosol | 5.3.1.6 | YP_177884.1 | -

Genes: NP_215963.1, YP_177789.1, NP_215638.1, YP_177848.1, NP_215961.1, NP_215924.1, YP_177884.1, NP_215964.1, NP_215965.1